Glycerolipid metabolism in Streptococcus sp. A12
Subsystem of 1759399.3 (emmamglass/Bacterial_Pathogens_GENRE_Database), a genome-scale metabolic model of Streptococcus sp. A12. It holds 10 reactions and 13 genes.
The model file names no subsystems; reactions are grouped by the subsystem or pathway that their identifiers have in BiGG, VMH, KEGG or MetaCyc, so a group may be only a fragment of its pathway.
Identifiers like cgy:CGLY_07310 are KEGG genes, often of other species, which seem to stand in for this genome's matching genes.

- Triglyceride + CoA ⇌ 1,2-Diacyl-sn-glycerol + Acyl-CoA in the cytosol. Acyl-Coa:1,2-Diacyl-Sn-Glycerol O-Acyltransferase (EC 2.3.1.20), encoded by cgy:CGLY_07310 or scx:AS200_39305.
- 1,2-Diacyl-sn-glycerol + ATP ⇌ 1,2-diacyl-sn-glycerol 3-phosphate + ADP + H+ in the cytosol. ATP:1,2-diacylglycerol 3-phosphotransferase (EC 2.7.1.107), encoded by apr:Apre_0330 or stra:ATM98_03240.
- CoA + 2 H+ + 1,2-diacyl-sn-glycerol 3-phosphate ⇌ 1-Acyl-sn-glycerol 3-phosphate + Acyl-CoA in the cytosol. Acyl-Coa:1-Acyl-Sn-Glycerol-3-Phosphate 2-O-Acyltransferase (EC 2.3.1.51), encoded by stra:ATM98_00940.
- H+ + Glycerol-3-phosphate + Acyl-CoA ⇌ CoA + 1-Acyl-sn-glycerol 3-phosphate in the cytosol. acyl-CoA:sn-glycerol-3-phosphate 1-O-acyltransferase (EC 2.3.1.15), encoded by stra:ATM98_07150 or stra:ATM98_02165.
- Diglucosyl-diacylglycerol + Phosphatidylglycerol ⇌ Glycerophosphoglycoglycerolipid + 1,2-Diacyl-sn-glycerol in the cytosol. Phosphatidylglycerol:Membrane-Derived-Oligosaccharide-D-Glucose Glycerophosphotransferase (EC 2.7.8.20), encoded by stra:ATM98_03230 or orn:DV701_17895.
- UDP-glucose + 1,2-Diacyl-sn-glycerol ⇌ Glcbeta1->3acyl2Gro + UDP in the cytosol. UDPglucose:1,2-diacylglycerol 3-D-glucosyltransferase (EC 2.4.1.157, 2.4.1.336), encoded by mko:MKLM6_1824.
- Glcbeta1->3acyl2Gro + UDP-glucose ⇌ Diglucosyl-diacylglycerol + UDP in the cytosol. Diglucosyl diacylglycerol synthase (EC 2.4.1.-, 2.4.1.315), encoded by mko:MKLM6_1824.
- NAD + Glycerol ⇌ NADH + H+ + Glycerone in the cytosol. Glycerol:Nad+ 2-Oxidoreductase (EC 1.1.1.6), encoded by stra:ATM98_08265.
- ATP + Glycerol ⇌ ADP + H+ + Glycerol-3-phosphate in the cytosol. ATP:glycerol 3-phosphotransferase (EC 2.7.1.30), encoded by stra:ATM98_03050.
- Glycerol-3-phosphate + H2O → Glycerol + Phosphate in the cytosol. Sn-Glycerol-3-Phosphate Phosphohydrolase (EC 3.1.3.21), encoded by vig:BKP57_15180.